# Cardiolipin Biosynthesis CL(i-14:0/a-13:0/a-13:0/a-15:0) (SMP0060850, PW061800)

Organism: Homo sapiens
Category: Disease

## Reactions
1. NADH + Dihydroxyacetone phosphate + Hydrogen Ion => NAD + Glycerol 3-phosphate; catalysed by Glycerol-3-phosphate dehydrogenase [NAD(+)], cytoplasmic (GPD1)
2. Isotetradecanoyl-CoA + Glycerol 3-phosphate => Coenzyme A + LPA(i-14:0/0:0); catalysed by Glycerol-3-phosphate acyltransferase 1, mitochondrial (GPAM)
3. LPA(i-14:0/0:0) + Anteisotridecanoyl-CoA => Coenzyme A + PA(i-14:0/a-13:0); catalysed by 1-acyl-sn-glycerol-3-phosphate acyltransferase epsilon (AGPAT5)
4. Cytidine triphosphate + PA(i-14:0/a-13:0) => CDP-DG(i-14:0/a-13:0) + Pyrophosphate; catalysed by Phosphatidate cytidylyltransferase 2 (CDS2); EC 2.7.7.41
5. CDP-DG(i-14:0/a-13:0) + Glycerol 3-phosphate => Cytidine monophosphate + PGP(i-14:0/a-13:0); catalysed by CDP-diacylglycerol--glycerol-3-phosphate 3-phosphatidyltransferase, mitochondrial (PGS1); EC 2.7.8.5
6. Water + PGP(i-14:0/a-13:0) => PG(i-14:0/a-13:0) + Phosphate; catalysed by Phosphatidylglycerophosphatase and protein-tyrosine phosphatase 1 (PTPMT1)
7. CDP-DG(a-13:0/a-15:0) + PG(i-14:0/a-13:0) => Cytidine monophosphate + CL(i-14:0/a-13:0/a-13:0/a-15:0); catalysed by Cardiolipin synthase (CRLS1)

## Linked pathways
Glycolysis via Dihydroxyacetone phosphate

## Proteins
Phosphatidate cytidylyltransferase 2 (CDS2, O95674); Cardiolipin synthase (CRLS1, Q9UJA2); CDP-diacylglycerol--glycerol-3-phosphate 3-phosphatidyltransferase, mitochondrial (PGS1, Q32NB8); Glycerol-3-phosphate acyltransferase 1, mitochondrial (GPAM, Q9HCL2); Glycerol-3-phosphate dehydrogenase [NAD(+)], cytoplasmic (GPD1, P21695); Phosphatidylglycerophosphatase and protein-tyrosine phosphatase 1 (PTPMT1, Q8WUK0); 1-acyl-sn-glycerol-3-phosphate acyltransferase epsilon (AGPAT5, Q9NUQ2)

## Metabolites
Anteisotridecanoyl-CoA; CDP-DG(a-13:0/a-15:0); CDP-DG(i-14:0/a-13:0); CL(i-14:0/a-13:0/a-13:0/a-15:0); Coenzyme A; Cytidine monophosphate; Cytidine triphosphate; Dihydroxyacetone phosphate; Glycerol 3-phosphate; Hydrogen Ion; Isotetradecanoyl-CoA; LPA(i-14:0/0:0); NAD; NADH; PA(i-14:0/a-13:0); PG(i-14:0/a-13:0); PGP(i-14:0/a-13:0); Phosphate; Pyrophosphate; Water

## Summary
Cardiolipin (CL) is an important component of the inner mitochondrial membrane where it constitutes about 20% of the total lipid composition. It is essential for the optimal function of numerous enzymes that are involved in mitochondrial energy metabolism. (Wikipedia) Cardiolipin biosynthesis occurs mainly in the mitochondria, but there also exists an alternative synthesis route for CDP-diacylglycerol that takes place in the endoplasmic reticulum. This second route may supplement this pathway. All membrane-localized enzymes are coloured dark green in the image. First, dihydroxyacetone phosphate (or glycerone phosphate) from glycolysis is used by the cytosolic enzyme glycerol-3-phosphate dehydrogenase [NAD(+)] to synthesize sn-glycerol 3-phosphate. Second, the mitochondrial outer membrane enzyme glycerol-3-phosphate acyltransferase esterifies an acyl-group to the sn-1 position of sn-glycerol 3-phosphate to form 1-acyl-sn-glycerol 3-phosphate (lysophosphatidic acid or LPA). Third, the enzyme 1-acyl-sn-glycerol-3-phosphate acyltransferase converts LPA into phosphatidic acid (PA or 1,2-diacyl-sn-glycerol 3-phosphate) by esterifying an acyl-group to the sn-2 position of the glycerol backbone. PA is then transferred to the inner mitochondrial membrane to continue cardiolipin synthesis. Fourth, magnesium-dependent phosphatidate cytidylyltransferase catalyzes the conversion of PA into CDP-diacylglycerol. Fifth, CDP-diacylglycerol--glycerol-3-phosphate 3-phosphatidyltransferase synthesizes phosphatidylglycerophosphate (PGP). Sixth, phosphatidylglycerophosphatase and protein-tyrosine phosphatase dephosphorylates PGP to form phosphatidylglycerol (PG). Last, cardiolipin synthase catalyzes the synthesis of cardiolipin by transferring a phosphatidyl group from a second CDP-diacylglycerol to PG. It requires a divalent metal cation cofactor. Newly synthesized cardiolipins undergo remodeling, a process carried out by the enzyme tafazzin. A mutated tafazzin gene disrupts this post-synthetic remodeling and causes Barth syndrome (BTHS), an X-linked human disease (PMID: 16973164). BTHS patients seem to lack acyl specificity and consequently, many potential cardiolipin species can exist (PMID: 16226238).

## References
PMID 16678169, PMID 21173190, PMID 22409430, PMID 18238778, PMID 16460752, PMID 24549054, PMID 7772607, PMID 14702039, PMID 17974005